One subsystem of Path2Models BMID000000140575, a genome-scale metabolic model of Cryptobacterium curtum (strain ATCC 700683 / DSM 15641 / 12-3): 8 reactions and 4 genes.
The model assigns no subsystems; reactions are grouped by the KEGG pathway of their KEGG reaction, so a group may be only a fragment of its pathway. Arrows are two-way because the pipeline did not curate directions.

1. Biotinyl-5'-AMP:apo-[carboxylase] ligase (AMP-forming), EC 6.3.4.10, 6.3.4.11, 6.3.4.15, 6.3.4.9
   H(+) + AMP + Holo-[carboxylase] ⇌ biotinyl-5'-AMP + Apo-[carboxylase]  (intracellular)
   Genes: Ccur_07370
   KEGG R05145

2. biotin:CoA ligase (AMP-forming), EC 6.2.1.11, 6.3.4.10, 6.3.4.11, 6.3.4.15, 6.3.4.9
   H(+) + ATP + biotin ⇌ diphosphate(3-) + biotinyl-5'-AMP  (intracellular)
   Genes: Ccur_07370
   KEGG R01074

3. 3-hydroxyglutaryl-[acp]-methyl-ester:NADP+ oxidoreductase, EC 1.1.1.100
   H(+) + NADPH + 3-Ketoglutaryl-[acp] methyl ester ⇌ NADP(+) + 3-Hydroxyglutaryl-[acp] methyl ester  (intracellular)
   Genes: Ccur_11130
   KEGG R10116

4. 3-hydroxyglutaryl-[acp]-methyl-ester hydro-lyase, EC 4.2.1.59
   H2O + Enoylglutaryl-[acp] methyl ester ⇌ 3-Hydroxyglutaryl-[acp] methyl ester  (intracellular)
   Genes: Ccur_11110
   KEGG R10117

5. 3-hydroxypimeloyl-[acp]-methyl-ester:NADP+ oxidoreductase, EC 1.1.1.100
   H(+) + NADPH + 3-Ketopimeloyl-[acp] methyl ester ⇌ NADP(+) + 3-Hydroxypimeloyl-[acp] methyl ester  (intracellular)
   Genes: Ccur_11130
   KEGG R10120

6. 3-hydroxypimeloyl-[acp]-methyl-ester hydro-lyase, EC 4.2.1.59
   H2O + Enoylpimeloyl-[acp] methyl ester ⇌ 3-Hydroxypimeloyl-[acp] methyl ester  (intracellular)
   Genes: Ccur_11110
   KEGG R10121

7. glutaryl-[acp]-methyl-ester:malonyl-[acyl-carrier protein] C-acyltransferase (decarboxylating), EC 2.3.1.179, 2.3.1.41
   CO(2) + holo-[acyl-carrier protein] + 3-Ketopimeloyl-[acp] methyl ester ⇌ carboxyacetyl-[acyl-carrier protein] + Glutaryl-[acp] methyl ester  (intracellular)
   Genes: Ccur_11120
   KEGG R10119

8. malonyl-[acyl-carrier protein]-methyl-ester:malonyl-[acyl-carrier protein] C-acyltransferase, EC 2.3.1.179, 2.3.1.41
   CO(2) + holo-[acyl-carrier protein] + 3-Ketoglutaryl-[acp] methyl ester ⇌ carboxyacetyl-[acyl-carrier protein] + Malonyl-[acp] methyl ester  (intracellular)
   Genes: Ccur_11120
   KEGG R10115

Subsystem: Biotin metabolism